AGORA 1.03 Clostridium saccharoperbutylacetonicum N1-4(HMT): Terpenoid backbone biosynthesis
Organism: Clostridium saccharoperbutylacetonicum N1-4(HMT)
14 reactions and 11 genes.

1. 1-deoxy-D-xylulose 5-phosphate synthase, EC 2.2.1.7
   Glyceraldehyde 3-phosphate + proton + pyruvate → carbon dioxide + 1-deoxy-D-xylulose 5-phosphate  (cytosol)
   Genes: 931276.4.peg.2837 or 931276.4.peg.3830

2. 1-deoxy-D-xylulose reductoisomerase, reversible
   1-deoxy-D-xylulose 5-phosphate + proton + Nicotinamide adenine dinucleotide phosphate - reduced ⇌ 2-C-methyl-D-erythritol 4-phosphate + Nicotinamide adenine dinucleotide phosphate  (cytosol)
   Genes: g.32397.CDS.1371

3. 2-C-methyl-D-erythritol 4-phosphate cytidylyltransferase, EC 2.7.7.60
   2-C-methyl-D-erythritol 4-phosphate + CTP + proton → 4-(cytidine 5-diphospho)-2-C-methyl-D-erythritol + Diphosphate  (cytosol)
   Genes: g.32397.CDS.866

4. 4-(cytidine 5-diphospho)-2-C-methyl-D-erythritol kinase, EC 2.7.1.148
   4-(cytidine 5-diphospho)-2-C-methyl-D-erythritol + ATP → 2-phospho-4-(cytidine 5-diphospho)-2-C-methyl-D-erythritol + ADP + proton  (cytosol)
   Genes: g.32397.CDS.45

5. 2-C-methyl-D-erythritol 2,4-cyclodiphosphate synthase, EC 4.6.1.12
   2-phospho-4-(cytidine 5-diphospho)-2-C-methyl-D-erythritol → 2-C-methyl-D-erythritol 2,4-cyclodiphosphate + CMP  (cytosol)
   Genes: g.32397.CDS.52

6. 2C-methyl-D-erythritol 2,4 cyclodiphosphate dehydratase
   2-C-methyl-D-erythritol 2,4-cyclodiphosphate + Nicotinamide adenine dinucleotide - reduced → 1-hydroxy-2-methyl-2-(E)-butenyl 4-diphosphate + Water + Nicotinamide adenine dinucleotide  (cytosol)
   Genes: g.32397.CDS.927

7. 1-hydroxy-2-methyl-2-(E)-butenyl 4-diphosphate reductase (dmpp), EC 1.17.1.2
   1-hydroxy-2-methyl-2-(E)-butenyl 4-diphosphate + proton + Nicotinamide adenine dinucleotide - reduced → Dimethylallyl diphosphate + Water + Nicotinamide adenine dinucleotide  (cytosol)
   Genes: g.32397.CDS.3056

8. 4-hydroxy-3-methylbut-2-enyl diphosphate reductase (NADP), reversible
   1-hydroxy-2-methyl-2-(E)-butenyl 4-diphosphate + proton + Nicotinamide adenine dinucleotide phosphate - reduced ⇌ Dimethylallyl diphosphate + Water + Nicotinamide adenine dinucleotide phosphate  (cytosol)
   Genes: g.32397.CDS.3056

9. 1-hydroxy-2-methyl-2-(E)-butenyl 4-diphosphate reductase (ipdp), EC 1.17.1.2
   1-hydroxy-2-methyl-2-(E)-butenyl 4-diphosphate + proton + Nicotinamide adenine dinucleotide - reduced → Water + Isopentenyl diphosphate + Nicotinamide adenine dinucleotide  (cytosol)
   Genes: g.32397.CDS.3056

10. geranylgeranyltranstransferase, EC 2.5.1.81
   2-trans,6-trans,10-trans-geranylgeranyl diphosphate(3-) + Isopentenyl diphosphate → all-trans-Pentaprenyl diphosphate + Diphosphate  (cytosol)
   Genes: g.32397.CDS.2935 or g.32397.CDS.3858 or g.32397.CDS.2386

11. trans-pentaprenyltranstransferase, EC 2.5.1.-
   Isopentenyl diphosphate + all-trans-Pentaprenyl diphosphate → all-trans-Hexaprenyl diphosphate + Diphosphate  (cytosol)
   Genes: g.32397.CDS.2935 or g.32397.CDS.3858 or g.32397.CDS.2386

12. trans-hexaprenyltranstransferase, EC 2.5.1.-
   all-trans-Hexaprenyl diphosphate + Isopentenyl diphosphate → all-trans-Heptaprenyl diphosphate + Diphosphate  (cytosol)
   Genes: g.32397.CDS.2935 or (g.32397.CDS.2386 and g.32397.CDS.3858)

13. all-trans-Heptaprenyltransferase
   all-trans-Heptaprenyl diphosphate + Isopentenyl diphosphate → all-trans-Octaprenyl diphosphate + Diphosphate  (cytosol)
   Genes: g.32397.CDS.2935

14. isopentenyl-diphosphateNAD(P)+ oxidoreductase
   1-hydroxy-2-methyl-2-(E)-butenyl 4-diphosphate + proton + Nicotinamide adenine dinucleotide phosphate - reduced → Water + Isopentenyl diphosphate + Nicotinamide adenine dinucleotide phosphate  (cytosol)
   Genes: g.32397.CDS.3056

Genes: g.32397.CDS.45, g.32397.CDS.3056, g.32397.CDS.1371, 931276.4.peg.2837, 931276.4.peg.3830, g.32397.CDS.2935, g.32397.CDS.3858, g.32397.CDS.2386, g.32397.CDS.927, g.32397.CDS.52, g.32397.CDS.866